Tyrosine metabolism - Alteromonas mediterranea DE1
KEGG pathway amaa00350
Organism: Alteromonas mediterranea DE1 (Prokaryotes > Bacteria > other Gammaproteobacteria > Alteromonas)
Genes are placed on KEGG's reference pathway by orthology. The organism may not use every step.
Class: Metabolism > Amino acid metabolism

Tyrosine degradation, tyrosine => homogentisate (module M00044, partly present)
Step 1: L-Tyrosine <=> 3-(4-Hydroxyphenyl)pyruvate. L-Tyrosine + 2-Oxoglutarate <=> 3-(4-Hydroxyphenyl)pyruvate + L-Glutamate (R00734, EC 2.6.1.1, 2.6.1.9). Catalysed by aspartate aminotransferase: amad1_11470; histidinol-phosphate aminotransferase: amad1_11870, amad1_13065, amad1_16885.
Step 2: 3-(4-Hydroxyphenyl)pyruvate => Homogentisate. 3-(4-Hydroxyphenyl)pyruvate + Oxygen <=> Homogentisate + CO2 (R02521, EC 1.13.11.27). Catalysed by 4-hydroxyphenylpyruvate dioxygenase: amad1_07900.
Step 3: Homogentisate => 4-Maleylacetoacetate. Homogentisate + Oxygen <=> 4-Maleylacetoacetate (R02519, EC 1.13.11.5). Catalysed by homogentisate 1,2-dioxygenase: amad1_07905.
Step 4: 4-Maleylacetoacetate <=> 4-Fumarylacetoacetate (R03181, EC 5.2.1.2). Catalysed by maleylacetoacetate isomerase: amad1_05565.
Step 5: 4-Fumarylacetoacetate => Acetoacetate + Fumarate. Acetoacetate + Fumarate <=> 4-Fumarylacetoacetate + H2O (R01364, EC 3.7.1.2). Catalysed by fumarylacetoacetate (FAA) hydrolase: amad1_05560.

Further reactions
- Succinate semialdehyde => Succinate. Succinate semialdehyde + NAD+ + H2O <=> Succinate + NADH + H+ (R00713, EC 1.2.1.16). Catalysed by succinate-semialdehyde dehydrogenase / glutarate-semialdehyde dehydrogenase: amad1_19600.
- Succinate semialdehyde => Succinate. Succinate semialdehyde + NADP+ + H2O <=> Succinate + NADPH + H+ (R00714, EC 1.2.1.16, 1.2.1.79). Catalysed by succinate-semialdehyde dehydrogenase / glutarate-semialdehyde dehydrogenase: amad1_19600.
- 3,4-Dihydroxyphenylethyleneglycol <=> 3,4-Dihydroxymandelaldehyde. 3,4-Dihydroxyphenylethyleneglycol + NAD+ <=> 3,4-Dihydroxymandelaldehyde + NADH + H+ (R04880, EC 1.1.1.1). Catalysed by S-(hydroxymethyl)glutathione dehydrogenase / alcohol dehydrogenase: amad1_15435.
